Cardiolipin Biosynthesis CL(a-13:0/a-21:0/i-14:0/a-17:0) (SMP0044758, PW045662)

Organism: Homo sapiens
Category: Disease

Description
Cardiolipin (CL) is an important component of the inner mitochondrial membrane where it constitutes about 20% of the total lipid composition. It is essential for the optimal function of numerous enzymes that are involved in mitochondrial energy metabolism. (Wikipedia) Cardiolipin biosynthesis occurs mainly in the mitochondria, but there also exists an alternative synthesis route for CDP-diacylglycerol that takes place in the endoplasmic reticulum. This second route may supplement this pathway. All membrane-localized enzymes are coloured dark green in the image. First, dihydroxyacetone phosphate (or glycerone phosphate) from glycolysis is used by the cytosolic enzyme glycerol-3-phosphate dehydrogenase [NAD(+)] to synthesize sn-glycerol 3-phosphate. Second, the mitochondrial outer membrane enzyme glycerol-3-phosphate acyltransferase esterifies an acyl-group to the sn-1 position of sn-glycerol 3-phosphate to form 1-acyl-sn-glycerol 3-phosphate (lysophosphatidic acid or LPA). Third, the enzyme 1-acyl-sn-glycerol-3-phosphate acyltransferase converts LPA into phosphatidic acid (PA or 1,2-diacyl-sn-glycerol 3-phosphate) by esterifying an acyl-group to the sn-2 position of the glycerol backbone. PA is then transferred to the inner mitochondrial membrane to continue cardiolipin synthesis. Fourth, magnesium-dependent phosphatidate cytidylyltransferase catalyzes the conversion of PA into CDP-diacylglycerol. Fifth, CDP-diacylglycerol--glycerol-3-phosphate 3-phosphatidyltransferase synthesizes phosphatidylglycerophosphate (PGP). Sixth, phosphatidylglycerophosphatase and protein-tyrosine phosphatase dephosphorylates PGP to form phosphatidylglycerol (PG). Last, cardiolipin synthase catalyzes the synthesis of cardiolipin by transferring a phosphatidyl group from a second CDP-diacylglycerol to PG. It requires a divalent metal cation cofactor. Newly synthesized cardiolipins undergo remodeling, a process carried out by the enzyme tafazzin. A mutated tafazzin gene disrupts this post-synthetic remodeling and causes Barth syndrome (BTHS), an X-linked human disease (PMID: 16973164). BTHS patients seem to lack acyl specificity and consequently, many potential cardiolipin species can exist (PMID: 16226238).

Proteins
Phosphatidate cytidylyltransferase 2 (CDS2, O95674); Cardiolipin synthase (CRLS1, Q9UJA2); CDP-diacylglycerol--glycerol-3-phosphate 3-phosphatidyltransferase, mitochondrial (PGS1, Q32NB8); Glycerol-3-phosphate acyltransferase 1, mitochondrial (GPAM, Q9HCL2); Glycerol-3-phosphate dehydrogenase [NAD(+)], cytoplasmic (GPD1, P21695); Phosphatidylglycerophosphatase and protein-tyrosine phosphatase 1 (PTPMT1, Q8WUK0); 1-acyl-sn-glycerol-3-phosphate acyltransferase epsilon (AGPAT5, Q9NUQ2)

Metabolites
Anteisoheneicosanoyl-CoA; Anteisotridecanoyl-CoA; CDP-DG(a-13:0/a-21:0); CDP-DG(i-14:0/a-17:0); CL(a-13:0/a-21:0/i-14:0/a-17:0); Coenzyme A; Cytidine monophosphate; Cytidine triphosphate; Dihydroxyacetone phosphate; Glycerol 3-phosphate; Hydrogen Ion; LPA(a-13:0/0:0); NAD; NADH; PA(a-13:0/a-21:0); PG(a-13:0/a-21:0); PGP(a-13:0/a-21:0); Phosphate; Pyrophosphate; Water

Reactions
1. NADH + Dihydroxyacetone phosphate + Hydrogen Ion => NAD + Glycerol 3-phosphate; catalyst: Glycerol-3-phosphate dehydrogenase [NAD(+)], cytoplasmic (GPD1)
2. Anteisotridecanoyl-CoA + Glycerol 3-phosphate => Coenzyme A + LPA(a-13:0/0:0); catalyst: Glycerol-3-phosphate acyltransferase 1, mitochondrial (GPAM)
3. Anteisoheneicosanoyl-CoA + LPA(a-13:0/0:0) => Coenzyme A + PA(a-13:0/a-21:0); catalyst: 1-acyl-sn-glycerol-3-phosphate acyltransferase epsilon (AGPAT5)
4. Cytidine triphosphate + PA(a-13:0/a-21:0) => CDP-DG(a-13:0/a-21:0) + Pyrophosphate; catalyst: Phosphatidate cytidylyltransferase 2 (CDS2); EC 2.7.7.41
5. CDP-DG(a-13:0/a-21:0) + Glycerol 3-phosphate => Cytidine monophosphate + PGP(a-13:0/a-21:0); catalyst: CDP-diacylglycerol--glycerol-3-phosphate 3-phosphatidyltransferase, mitochondrial (PGS1); EC 2.7.8.5
6. PGP(a-13:0/a-21:0) + Water => PG(a-13:0/a-21:0) + Phosphate; catalyst: Phosphatidylglycerophosphatase and protein-tyrosine phosphatase 1 (PTPMT1)
7. PG(a-13:0/a-21:0) + CDP-DG(i-14:0/a-17:0) => Cytidine monophosphate + CL(a-13:0/a-21:0/i-14:0/a-17:0); catalyst: Cardiolipin synthase (CRLS1)

Linked pathways
Glycolysis via Dihydroxyacetone phosphate

References
PMID 16678169, PMID 21173190, PMID 22409430, PMID 18238778, PMID 16460752, PMID 24549054, PMID 7772607, PMID 14702039, PMID 17974005